One subsystem of 1249653.3 (emmamglass/PATHGENN), a genome-scale metabolic model of Ehrlichia chaffeensis str. Liberty: 8 reactions and 9 genes.
The model file names no subsystems; reactions are grouped by the subsystem or pathway that their identifiers have in BiGG, VMH, KEGG or MetaCyc, so a group may be only a fragment of its pathway.
Identifiers like net:Neut_0908 are KEGG genes, often of other species, which seem to stand in for this genome's matching genes.

1. UDP-N-acetylmuramoyl-L-alanyl-D-glutamyl-meso-2,6-diaminopimeloyl-D-alanyl-D-alanine synthetase, EC 6.3.2.10, 6.3.2.15
   Ala-Ala + UDP-N-acetylmuramoyl-L-alanyl-D-gamma-glutamyl-meso-2-6-diaminopimelate + ATP <=> UDP-N-acetylmuramoyl-L-alanyl-D-glutamyl-6-carboxy-L-lysyl-D-alanyl- D-alanine + ADP + Phosphate + H+  (cytosol)
   Genes: net:Neut_0908 or hmo:HM1_1592 or halk:CUU95_12670

2. N-Succinyl-L-2,6-Diaminoheptanedioate:2-Oxoglutarate Amino-Transferase, EC 2.6.1.17
   N-Succinyl-L-2,6-diaminopimelate + 2-Oxoglutarate <=> N-Succinyl-L-2-amino-6-oxopimelate + L-Glutamate  (cytosol)
   Genes: ech:ECH_0886

3. Succinyl-Coa:2,3,4,5-Tetrahydropyridine-2,6-Dicarboxylate N-Succinyltransferase, EC 2.3.1.117
   tetrahydrodipicolinate + H2O + Succinyl-CoA <=> N-Succinyl-L-2-amino-6-oxopimelate + CoA  (cytosol)
   Genes: ech:ECH_0058

4. N-Succinyl-LL-2,6-diaminoheptanedioate amidohydrolase, EC 3.5.1.18
   N-Succinyl-L-2,6-diaminopimelate + H2O <=> LL-2,6-Diaminopimelate + Succinate  (cytosol)
   Genes: ech:ECH_0144

5. DAPE, EC 5.1.1.7
   LL-2,6-Diaminopimelate <=> meso-2,6-Diaminopimelate  (cytosol)
   Genes: echj:ECHJAX_1028

6. DAP-decarboxylase, EC 4.1.1.20
   meso-2,6-Diaminopimelate + H+ => L-Lysine + CO2  (cytosol)
   Genes: ech:ECH_0485

7. (S)-2,3,4,5-tetrahydropyridine-2,6-dicarboxylate:NAD(P)+ oxidoreductase, EC 1.3.1.26
   NAD + tetrahydrodipicolinate <=> Dihydrodipicolinate + NADH + H+  (cytosol)
   Genes: ech:ECH_0443

8. (S)-2,3,4,5-tetrahydropyridine-2,6-dicarboxylate:NAD(P)+ oxidoreductase, EC 1.3.1.26
   NADP + tetrahydrodipicolinate <=> NADPH + H+ + Dihydrodipicolinate  (cytosol)
   Genes: ech:ECH_0443

Genes: net:Neut_0908, hmo:HM1_1592, halk:CUU95_12670, ech:ECH_0886, ech:ECH_0058, ech:ECH_0144, ech:ECH_0443, ech:ECH_0485, echj:ECHJAX_1028

Subsystem: Lysine biosynthesis